2702.190 (emmamglass/Gardnerella_Pangenome): Pentose and glucuronate interconversions
Organism: Gardnerella vaginalis
8 reactions and 8 genes.
The model file names no subsystems; reactions are grouped by the subsystem or pathway that their identifiers have in BiGG, VMH, KEGG or MetaCyc, so a group may be only a fragment of its pathway.
The model names genes by KEGG entries, such as est:DN752_12410. These are probably homologs, not this organism's own genes.

reaction | equation | compartment | EC | gene rule | PMID
2-Dehydro-3-Deoxy-D-Pentonate Glycolaldehyde-Lyase (Pyruvate-Forming) | 2-Dehydro-3-deoxy-D-xylonate <-> Pyruvate + Glycolaldehyde | cytosol | 4.1.2.28 | est:DN752_12410 or gvg:HMPREF0421_20691 | -
ATP:D-ribulose 5-phosphotransferase | alpha-D-Ribulose + ATP <-> ADP + H+ + D-Ribulose5-phosphate | cytosol | 2.7.1.16 | lpl:lp_3556 | -
L-Arabinose aldose-ketose-isomerase | alpha-L-Arabinose <-> L-Ribulose | cytosol | 5.3.1.4 | gvh:HMPREF9231_1181 | -
ATP:L-ribulose 5-phosphotransferase | L-Ribulose + ATP <-> L-ribulose-5-phosphate + ADP + H+ | cytosol | 2.7.1.16 | lpl:lp_3556 | -
L-ribulose-5-phosphate 4-epimerase | L-ribulose-5-phosphate <-> D-Xylulose5-phosphate | cytosol | 5.1.3.4 | gvg:HMPREF0421_20373 | -
Xylulokinase | D-Lyxulose + ATP <-> ADP + H+ + D-Xylulose5-phosphate | cytosol | 2.7.1.17 | bgx:ESN35_08215 | -
D-xylose aldose-ketose-isomerase | alpha-D-Xylose <-> D-Lyxulose | cytosol | 5.3.1.5 | bad:BAD_0422 | -
GALU | UTP + Glucose-1-phosphate <-> PPi + UDP-glucose | cytosol | 2.7.7.9 | gvh:HMPREF9231_0746 | -